One subsystem of SRR9205751.asm1 (Gibbons-Lab/2021_microbiome_course_data), a genome-scale metabolic model of an organism or community that the file does not name: 9 reactions and 13 genes.
The model file names no subsystems; reactions are grouped by the subsystem or pathway that their identifiers have in BiGG, VMH, KEGG or MetaCyc, so a group may be only a fragment of its pathway.

- L-Alanine ⇌ D-Alanine in the cytosol. Alanine racemase (EC 5.1.1.1), encoded by k141_66_72 or k141_73_38. Rhea 20249, 20250; KEGG R00401; MetaNetX MNXR95693.
- 2-Oxoglutarate + L-Alanine ⇌ L-Glutamate + Pyruvate in the cytosol. L-alanine transaminase (EC 2.6.1.2), encoded by k141_30_155 or k141_38_227 or k141_77_6. Rhea 19453, 19454; KEGG R00258; MetaNetX MNXR95698.
- 2-Oxoglutarate + L-Aspartate ⇌ L-Glutamate + Oxaloacetate in the cytosol. Aspartate transaminase (EC 2.6.1.1), encoded by k141_30_155 or k141_38_227 or k141_77_6 or k141_88_343. Rhea 21824, 21825; KEGG R00355; MetaNetX MNXR96079.
- L-Asparagine + H2O → L-Aspartate + Ammonium in the periplasm. L-asparaginase (EC 3.5.1.1, 3.5.1.38, 3.5.5.4), encoded by k141_6_411 or k141_88_80. Rhea 21016, 21017; KEGG R00485; MetaNetX MNXR96056.
- L-Asparagine + H2O → L-Aspartate + Ammonium in the cytosol. L-asparaginase (EC 3.5.1.1, 3.5.1.38, 3.5.5.4), encoded by k141_27_78 or k141_6_411 or k141_88_80. Rhea 21016, 21017; KEGG R00485; MetaNetX MNXR96056.
- L-Aspartate + ATP + L-Glutamine + H2O → AMP + L-Asparagine + L-Glutamate + H+ + Diphosphate in the cytosol. Asparagine synthase (glutamine-hydrolysing) (EC 6.3.5.4), encoded by k141_27_78 or k141_88_108. Rhea 12228, 12229; KEGG R00578; MetaNetX MNXR96059.
- L-Aspartate + ATP + Ammonium → AMP + L-Asparagine + H+ + Diphosphate in the cytosol. Asparagine synthetase (EC 6.3.1.1, 6.3.5.4), encoded by k141_6_411 or k141_88_108 or k141_93_196. Rhea 11372, 11373; KEGG R00483; MetaNetX MNXR96060.
- L-Aspartate + H2O + O2 → Hydrogen peroxide + Ammonium + Oxaloacetate in the cytosol. L-aspartate oxidase (EC 1.4.3.16, 1.4.3.2), encoded by k141_90_200. Rhea 19025, 19026; KEGG R00357; MetaNetX MNXR96088.
- L-Aspartate → Fumarate + Ammonium in the cytosol. L-aspartase (EC 4.3.1.1), encoded by k141_6_413. Rhea 16601, 16602; KEGG R00490; MetaNetX MNXR96099.

Subsystem: Alanine and Aspartate Metabolism